# Microbial metabolism in diverse environments - Nocardia asteroides (part 1 of 3)
KEGG pathway nad01120
Organism: Nocardia asteroides (Prokaryotes > Bacteria > Actinomycetota > Nocardia)
Projected from a reference pathway through KEGG orthologs, so not all of it need apply to this organism.
Class: Pathway map

[Reductive pentose phosphate cycle (Calvin cycle) (module M00165, complete in this genome)]
1. CO2 + D-Ribulose 1,5-bisphosphate <=> 3-Phospho-D-glycerate. D-Ribulose 1,5-bisphosphate + CO2 + H2O <=> 2 3-Phospho-D-glycerate (R00024, EC 4.1.1.39). Catalysed by ribulose-bisphosphate carboxylase large chain: cbbL (NCTC11293_03969); ribulose-bisphosphate carboxylase small chain: cbxSC (NCTC11293_03970).
2. 3-Phospho-D-glycerate <=> 3-Phospho-D-glyceroyl phosphate. ATP + 3-Phospho-D-glycerate <=> ADP + 3-Phospho-D-glyceroyl phosphate (R01512, EC 2.7.2.3). Catalysed by phosphoglycerate kinase: pgk (NCTC11293_04920).
3. 3-Phospho-D-glyceroyl phosphate <=> D-Glyceraldehyde 3-phosphate. D-Glyceraldehyde 3-phosphate + Orthophosphate + NAD+ <=> 3-Phospho-D-glyceroyl phosphate + NADH + H+ (R01061, EC 1.2.1.12). Catalysed by glyceraldehyde 3-phosphate dehydrogenase (phosphorylating): gapA (NCTC11293_04921), gap (NCTC11293_05083).
4. D-Glyceraldehyde 3-phosphate <=> Glycerone phosphate (R01015, EC 5.3.1.1). Catalysed by triosephosphate isomerase (TIM): tpiA (NCTC11293_04919).
5. D-Glyceraldehyde 3-phosphate + Glycerone phosphate <=> D-Fructose 1,6-bisphosphate. D-Fructose 1,6-bisphosphate <=> Glycerone phosphate + D-Glyceraldehyde 3-phosphate (R01068, EC 4.1.2.13). Catalysed by fructose-bisphosphate aldolase, class I: NCTC11293_05290; fructose-bisphosphate aldolase, class II: fba (NCTC11293_00373).
6. D-Fructose 1,6-bisphosphate <=> D-Fructose 6-phosphate. D-Fructose 1,6-bisphosphate + H2O <=> D-Fructose 6-phosphate + Orthophosphate (R00762, EC 3.1.3.11). Catalysed by fructose-1,6-bisphosphatase I / sedoheptulose-1,7-bisphosphatase: fbp (NCTC11293_03972); fructose-1,6-bisphosphatase II: glpX (NCTC11293_06138).
7. D-Fructose 6-phosphate + D-Glyceraldehyde 3-phosphate <=> D-Erythrose 4-phosphate + D-Xylulose 5-phosphate (R01067, EC 2.2.1.1). Catalysed by transketolase: tkt (NCTC11293_04908), tktA (NCTC11293_05293).
8. D-Erythrose 4-phosphate + Glycerone phosphate <=> Sedoheptulose 1,7-bisphosphate. Sedoheptulose 1,7-bisphosphate <=> Glycerone phosphate + D-Erythrose 4-phosphate (R01829, EC 4.1.2.13). Catalysed by fructose-bisphosphate aldolase, class I: NCTC11293_05290; fructose-bisphosphate aldolase, class II: fba.
9. From the product of step 7: D-Erythrose 4-phosphate + D-Fructose 6-phosphate <=> Sedoheptulose 7-phosphate + D-Glyceraldehyde 3-phosphate. Sedoheptulose 7-phosphate + D-Glyceraldehyde 3-phosphate <=> D-Erythrose 4-phosphate + D-Fructose 6-phosphate (R08575, EC 2.2.1.2). Catalysed by transaldolase: tal (NCTC11293_04909).
10. From the product of step 8: Sedoheptulose 1,7-bisphosphate <=> Sedoheptulose 7-phosphate. Sedoheptulose 1,7-bisphosphate + H2O <=> Sedoheptulose 7-phosphate + Orthophosphate (R01845, EC 3.1.3.11, 3.1.3.37). Catalysed by fructose-1,6-bisphosphatase I / sedoheptulose-1,7-bisphosphatase: fbp.
11. Sedoheptulose 7-phosphate + D-Glyceraldehyde 3-phosphate <=> D-Ribose 5-phosphate + D-Xylulose 5-phosphate (R01641, EC 2.2.1.1). Catalysed by transketolase: tkt, tktA.
12. D-Ribose 5-phosphate <=> D-Ribulose 5-phosphate (R01056, EC 5.3.1.6). Catalysed by ribose 5-phosphate isomerase B: rpiB (NCTC11293_02307).
13. From the product of step 11: D-Xylulose 5-phosphate <=> D-Ribulose 5-phosphate. D-Ribulose 5-phosphate <=> D-Xylulose 5-phosphate (R01529, EC 5.1.3.1). Catalysed by ribulose-phosphate 3-epimerase: rpe_1 (NCTC11293_02218), rpe_2 (NCTC11293_04936).
14. D-Ribulose 5-phosphate <=> D-Ribulose 1,5-bisphosphate. ATP + D-Ribulose 5-phosphate <=> ADP + D-Ribulose 1,5-bisphosphate (R01523, EC 2.7.1.19). Catalysed by phosphoribulokinase: cfxP (NCTC11293_03973).

[Pentose phosphate pathway (Pentose phosphate cycle) (module M00004, complete in this genome)]
1. beta-D-Glucose 6-phosphate <=> D-Glucono-1,5-lactone 6-phosphate. beta-D-Glucose 6-phosphate + NADP+ <=> D-Glucono-1,5-lactone 6-phosphate + NADPH + H+ (R02736, EC 1.1.1.363, 1.1.1.49). Catalysed by glucose-6-phosphate 1-dehydrogenase: zwf (NCTC11293_04910). Alternatively: beta-D-Glucose 6-phosphate + NAD+ <=> D-Glucono-1,5-lactone 6-phosphate + NADH + H+ (R10907, EC 1.1.1.363). Catalysed by glucose-6-phosphate 1-dehydrogenase: zwf.
2. D-Glucono-1,5-lactone 6-phosphate <=> 6-Phospho-D-gluconate. D-Glucono-1,5-lactone 6-phosphate + H2O <=> 6-Phospho-D-gluconate (R02035, EC 3.1.1.31). Catalysed by 6-phosphogluconolactonase: pgl_1 (NCTC11293_02224), pgl_2 (NCTC11293_04912).
3. 6-Phospho-D-gluconate <=> D-Ribulose 5-phosphate. 6-Phospho-D-gluconate + NADP+ <=> D-Ribulose 5-phosphate + CO2 + NADPH + H+ (R01528, EC 1.1.1.44). Catalysed by 6-phosphogluconate dehydrogenase: yqjI_1 (NCTC11293_00509), yqjI_2 (NCTC11293_03430). Alternatively: 6-Phospho-D-gluconate + NAD+ <=> D-Ribulose 5-phosphate + CO2 + NADH + H+ (R10221, EC 1.1.1.343). Catalysed by 6-phosphogluconate dehydrogenase: yqjI_1, yqjI_2.
4. D-Ribulose 5-phosphate <=> D-Xylulose 5-phosphate. Reaction R01529 (rpe_1, rpe_2), as in step 13 of module M00165.
5. From the product of step 3: D-Ribulose 5-phosphate <=> D-Ribose 5-phosphate. Reaction R01056 (rpiB), as in step 12 of module M00165.
6. D-Ribose 5-phosphate + D-Xylulose 5-phosphate <=> Sedoheptulose 7-phosphate + D-Glyceraldehyde 3-phosphate. Reaction R01641 (tkt, tktA), as in step 11 of module M00165.
7. Sedoheptulose 7-phosphate + D-Glyceraldehyde 3-phosphate <=> D-Erythrose 4-phosphate + D-Fructose 6-phosphate. Reaction R08575 (tal), as in step 9 of module M00165.
8. D-Erythrose 4-phosphate + D-Xylulose 5-phosphate <=> D-Fructose 6-phosphate + D-Glyceraldehyde 3-phosphate. Reaction R01067 (tkt, tktA), as in step 7 of module M00165.
9. D-Fructose 6-phosphate <=> alpha-D-Glucose 6-phosphate. alpha-D-Glucose 6-phosphate <=> D-Fructose 6-phosphate (R13199, EC 5.3.1.9). Catalysed by glucose-6-phosphate isomerase: pgi (NCTC11293_06372).
10. alpha-D-Glucose 6-phosphate <=> beta-D-Glucose 6-phosphate (R02739, EC 5.3.1.9). Catalysed by glucose-6-phosphate isomerase: pgi.

[Methylcitrate cycle (module M00982, complete in this genome)]
1. Oxaloacetate + Propanoyl-CoA <=> 2-Methylcitrate. 2-Methylcitrate + CoA <=> Propanoyl-CoA + Oxaloacetate + H2O (R00931, EC 2.3.3.5). Catalysed by 2-methylcitrate synthase: gltA (NCTC11293_05411).
2. 2-Methylcitrate <=> 2-Methyl-trans-aconitate. Reaction R11263. No gene is listed for this step.
3. 2-Methyl-trans-aconitate <=> (Z)-But-2-ene-1,2,3-tricarboxylate. Reaction R11264. No gene is listed for this step.
Alternative to steps 2-3: 2-Methylcitrate <=> (Z)-But-2-ene-1,2,3-tricarboxylate. 2-Methylcitrate <=> (Z)-But-2-ene-1,2,3-tricarboxylate + H2O (R04424, EC 4.2.1.79). Catalysed by 2-methylcitrate dehydratase: prpD (NCTC11293_05413).
4. (Z)-But-2-ene-1,2,3-tricarboxylate <=> (2S,3R)-3-Hydroxybutane-1,2,3-tricarboxylate. (2S,3R)-3-Hydroxybutane-1,2,3-tricarboxylate <=> (Z)-But-2-ene-1,2,3-tricarboxylate + H2O (R04425, EC 4.2.1.99). Catalysed by aconitate hydratase A / 2-methylisocitrate dehydratase: acnA (NCTC11293_04855).
5. (2S,3R)-3-Hydroxybutane-1,2,3-tricarboxylate <=> Succinate. (2S,3R)-3-Hydroxybutane-1,2,3-tricarboxylate <=> Pyruvate + Succinate (R00409, EC 4.1.3.30). Catalysed by isocitrate/methylisocitrate lyase: aceA (NCTC11293_00165); methylisocitrate lyase: prpB (NCTC11293_05412).
6. Succinate <=> Fumarate. Quinone + Succinate <=> Hydroquinone + Fumarate (R02164, EC 1.3.5.1). Catalysed by succinate dehydrogenase flavoprotein subunit: sdhA_1 (NCTC11293_00668), sdhA_2 (NCTC11293_01801); succinate dehydrogenase iron-sulfur subunit: frdB (NCTC11293_00669), sdhB (NCTC11293_01800); succinate dehydrogenase cytochrome b subunit: NCTC11293_01803; succinate dehydrogenase membrane anchor subunit: NCTC11293_01802.
7. Fumarate <=> (S)-Malate. (S)-Malate <=> Fumarate + H2O (R01082, EC 4.2.1.2). Catalysed by fumarate hydratase, class I: fumA (NCTC11293_04498); fumarate hydratase, class II: fumC (NCTC11293_06141).
8. (S)-Malate <=> Oxaloacetate. (S)-Malate + NAD+ <=> Oxaloacetate + NADH + H+ (R00342, EC 1.1.1.37). Catalysed by malate dehydrogenase: mdh (NCTC11293_05012). Alternatively: (S)-Malate + Quinone <=> Oxaloacetate + Hydroquinone (R00361, EC 1.1.5.4). Catalysed by malate dehydrogenase (quinone): mqo_1 (NCTC11293_04359), mqo_2 (NCTC11293_05284).

[Ectoine biosynthesis, aspartate => ectoine (module M00033, complete in this genome)]
1. L-Aspartate <=> 4-Phospho-L-aspartate. ATP + L-Aspartate <=> ADP + 4-Phospho-L-aspartate (R00480, EC 2.7.2.4). Catalysed by aspartate kinase: lysC_1 (NCTC11293_01065), lysC_2 (NCTC11293_03138).
2. 4-Phospho-L-aspartate <=> L-Aspartate 4-semialdehyde. L-Aspartate 4-semialdehyde + Orthophosphate + NADP+ <=> 4-Phospho-L-aspartate + NADPH + H+ (R02291, EC 1.2.1.11). Catalysed by aspartate-semialdehyde dehydrogenase: asd (NCTC11293_01066).
3. L-Aspartate 4-semialdehyde <=> L-2,4-Diaminobutanoate. L-Glutamate + L-Aspartate 4-semialdehyde <=> 2-Oxoglutarate + L-2,4-Diaminobutanoate (R06977, EC 2.6.1.76). Catalysed by diaminobutyrate-2-oxoglutarate transaminase: ectB (NCTC11293_04316).
4. L-2,4-Diaminobutanoate <=> N(gamma)-Acetyldiaminobutyrate. L-2,4-Diaminobutanoate + Acetyl-CoA <=> N(gamma)-Acetyldiaminobutyrate + CoA (R06978, EC 2.3.1.178). Catalysed by L-2,4-diaminobutyric acid acetyltransferase: ectA (NCTC11293_04317).
5. N(gamma)-Acetyldiaminobutyrate <=> Ectoine. N(gamma)-Acetyldiaminobutyrate <=> H2O + Ectoine (R06979, EC 4.2.1.108). Catalysed by L-ectoine synthase: ectC (NCTC11293_04315).

[Assimilatory sulfate reduction, sulfate => H2S (module M00176, complete in this genome)]
1. Sulfate <=> Adenylyl sulfate. ATP + Sulfate <=> Diphosphate + Adenylyl sulfate (R00529, EC 2.7.7.4). Catalysed by bifunctional enzyme CysN/CysC: cysNC_2 (NCTC11293_03892); sulfate adenylyltransferase subunit 1: cysNC_1 (NCTC11293_02409); sulfate adenylyltransferase subunit 2: cysD_1 (NCTC11293_02410), cysD_2 (NCTC11293_03893).
2. Adenylyl sulfate <=> 3'-Phosphoadenylyl sulfate. ATP + Adenylyl sulfate <=> ADP + 3'-Phosphoadenylyl sulfate (R00509, EC 2.7.1.25). Catalysed by bifunctional enzyme CysN/CysC: cysNC_2.
3. 3'-Phosphoadenylyl sulfate <=> Sulfite. Thioredoxin + 3'-Phosphoadenylyl sulfate <=> Thioredoxin disulfide + Sulfite + Adenosine 3',5'-bisphosphate (R02021, EC 1.8.4.8). Catalysed by phosphoadenosine phosphosulfate reductase: cysH (NCTC11293_02411).
4. Sulfite <=> Hydrogen sulfide. Hydrogen sulfide + 3 NADP+ + 3 H2O <=> Sulfite + 3 NADPH + 3 H+ (R00858, EC 1.8.1.2). Catalysed by sulfite reductase (NADPH) flavoprotein alpha-component: narB_1 (NCTC11293_00042). Alternatively: Hydrogen sulfide + 6 Oxidized ferredoxin + 3 H2O <=> Sulfite + 6 Reduced ferredoxin + 6 H+ (R00859, EC 1.8.7.1). Catalysed by sulfite reductase (ferredoxin): sir (NCTC11293_02412).

[Dissimilatory nitrate reduction, nitrate => ammonia (module M00530, complete in this genome)]
1. Nitrate <=> Nitrite. Nitrite + Acceptor + H2O <=> Nitrate + Reduced acceptor (R00798, EC 1.7.99.-). Catalysed by nitrate reductase / nitrite oxidoreductase, alpha subunit: narG_1 (NCTC11293_00209), narG_2 (NCTC11293_05807); nitrate reductase / nitrite oxidoreductase, beta subunit: narH_1 (NCTC11293_00208), narH_2 (NCTC11293_05808); nitrate reductase gamma subunit: narX_1 (NCTC11293_00206), narX_5 (NCTC11293_05810). Alternatively: Nitrate + Hydroquinone <=> Nitrite + Quinone + H2O (R09497, EC 1.7.5.1). Catalysed by nitrate reductase / nitrite oxidoreductase, alpha subunit: narG_1, narG_2; nitrate reductase / nitrite oxidoreductase, beta subunit: narH_1, narH_2; nitrate reductase gamma subunit: narX_1, narX_5.
2. Nitrite <=> Ammonia. Ammonia + 3 NAD+ + 2 H2O <=> Nitrite + 3 NADH + 3 H+ (R00787, EC 1.7.1.15). Catalysed by nitrite reductase (NADH) large subunit: rubB (NCTC11293_05836); nitrite reductase (NADH) small subunit: nirD (NCTC11293_05835).

[Phosphate acetyltransferase-acetate kinase pathway, acetyl-CoA => acetate (module M00579, complete in this genome)]
1. Acetyl-CoA <=> Acetyl phosphate. Acetyl-CoA + Orthophosphate <=> CoA + Acetyl phosphate (R00230, EC 2.3.1.8). Catalysed by phosphate acetyltransferase: pta (NCTC11293_00331).
2. Acetyl phosphate <=> Acetate. ATP + Acetate <=> ADP + Acetyl phosphate (R00315, EC 2.7.2.1). Catalysed by acetate kinase: ackA (NCTC11293_00330).

[Reductive citrate cycle (Arnon-Buchanan cycle) (module M00173, partly present)]
1. Acetyl-CoA <=> Pyruvate. Reaction R01196 or R10866. No gene is listed for this step.
2. Pyruvate <=> Phosphoenolpyruvate. ATP + Pyruvate + H2O <=> AMP + Phosphoenolpyruvate + Orthophosphate (R00199, EC 2.7.9.2). Catalysed by pyruvate, water dikinase: ppsA_3 (NCTC11293_03776).
3. Phosphoenolpyruvate <=> Oxaloacetate. Orthophosphate + Oxaloacetate <=> H2O + Phosphoenolpyruvate + CO2 (R00345, EC 4.1.1.31). Catalysed by phosphoenolpyruvate carboxylase: ppc (NCTC11293_03039).
Alternative to steps 2-3: Pyruvate <=> Oxaloacetate. ATP + Pyruvate + HCO3- <=> ADP + Orthophosphate + Oxaloacetate (R00344, EC 6.4.1.1). Catalysed by pyruvate carboxylase: cfiB (NCTC11293_05408).
4. Oxaloacetate <=> (S)-Malate. Reaction R00342 (mdh), as in step 8 of module M00982.
5. (S)-Malate <=> Fumarate. Reaction R01082 (fumA, fumC), as in step 7 of module M00982.
6. Fumarate <=> Succinate. Reaction R02164 (sdhA_1, sdhA_2, frdB, sdhB, NCTC11293_01803, NCTC11293_01802), as in step 6 of module M00982.
7. Succinate <=> Succinyl-CoA. ATP + Succinate + CoA <=> ADP + Orthophosphate + Succinyl-CoA (R00405, EC 6.2.1.5). Catalysed by succinyl-CoA synthetase alpha subunit: sucD (NCTC11293_06365); succinyl-CoA synthetase beta subunit: sucC (NCTC11293_06366).
8. Succinyl-CoA <=> 2-Oxoglutarate. Reaction R01197. No gene is listed for this step.
9. 2-Oxoglutarate <=> Isocitrate. Isocitrate + NADP+ <=> 2-Oxoglutarate + CO2 + NADPH + H+ (R00267, EC 1.1.1.42). Catalysed by isocitrate dehydrogenase: NCTC11293_01755.
10. Isocitrate <=> cis-Aconitate. Isocitrate <=> cis-Aconitate + H2O (R01900, EC 4.2.1.3). Catalysed by aconitate hydratase: acnA.
11. cis-Aconitate <=> Citrate. Citrate <=> cis-Aconitate + H2O (R01325, EC 4.2.1.3). Catalysed by aconitate hydratase: acnA.
12. Citrate <=> (3S)-Citryl-CoA. Reaction R01322. No gene is listed for this step.
13. (3S)-Citryl-CoA <=> Oxaloacetate + Acetyl-CoA. Reaction R00354. No gene is listed for this step.

[F420 biosynthesis, archaea (module M00378, partly present)]
1. 5-Amino-6-(1-D-ribitylamino)uracil <=> 5-Amino-5-(4-hydroxybenzyl)-6-(D-ribitylimino)-5,6-dihydrouracil. 5-Amino-6-(1-D-ribitylamino)uracil + L-Tyrosine + S-Adenosyl-L-methionine <=> 5-Amino-5-(4-hydroxybenzyl)-6-(D-ribitylimino)-5,6-dihydrouracil + Iminoglycine + L-Methionine + 5'-Deoxyadenosine (R12161, EC 2.5.1.147). Catalysed by FO synthase: NCTC11293_06076.
2. 5-Amino-5-(4-hydroxybenzyl)-6-(D-ribitylimino)-5,6-dihydrouracil <=> 7,8-Didemethyl-8-hydroxy-5-deazariboflavin. 5-Amino-5-(4-hydroxybenzyl)-6-(D-ribitylimino)-5,6-dihydrouracil + S-Adenosyl-L-methionine <=> 7,8-Didemethyl-8-hydroxy-5-deazariboflavin + Ammonia + L-Methionine + 5'-Deoxyadenosine (R12162, EC 4.3.1.32). Catalysed by FO synthase: NCTC11293_06076.
3. New starting compound: (2S)-2-Phospholactate <=> (2S)-Lactyl-2-diphospho-5'-guanosine. (2S)-2-Phospholactate + GTP <=> (2S)-Lactyl-2-diphospho-5'-guanosine + Diphosphate (R09397, EC 2.7.7.68). Catalysed by 2-phospho-L-lactate/phosphoenolpyruvate guanylyltransferase: cofC (NCTC11293_05426).
4. (2S)-Lactyl-2-diphospho-5'-guanosine + 7,8-Didemethyl-8-hydroxy-5-deazariboflavin <=> Coenzyme F420-0. 7,8-Didemethyl-8-hydroxy-5-deazariboflavin + (2S)-Lactyl-2-diphospho-5'-guanosine <=> Coenzyme F420-0 + GMP (R09398, EC 2.7.8.28). Catalysed by LPPG:FO 2-phospho-L-lactate transferase: NCTC11293_05925.
5. Coenzyme F420-0 <=> Coenzyme F420-1. Coenzyme F420-0 + GTP + L-Glutamate <=> Coenzyme F420-1 + GDP + Orthophosphate (R09399, EC 6.3.2.31). Catalysed by dehydro coenzyme F420 reductase / coenzyme F420-0:L-glutamate ligase / coenzyme F420-1:gamma-L-glutamate ligase: NCTC11293_05924.
6. Coenzyme F420-1 <=> Coenzyme F420. Coenzyme F420-1 + GTP + L-Glutamate <=> Coenzyme F420 + GDP + Orthophosphate (R09400, EC 6.3.2.34). Catalysed by dehydro coenzyme F420 reductase / coenzyme F420-0:L-glutamate ligase / coenzyme F420-1:gamma-L-glutamate ligase: NCTC11293_05924.

[Trans-cinnamate degradation, trans-cinnamate => acetyl-CoA (module M00545, partly present)]
1. trans-Cinnamate <=> cis-3-(3-Carboxyethenyl)-3,5-cyclohexadiene-1,2-diol. trans-Cinnamate + Oxygen + NADH + H+ <=> cis-3-(3-Carboxyethenyl)-3,5-cyclohexadiene-1,2-diol + NAD+ (R06783, EC 1.14.12.19). Catalysed by 3-phenylpropionate/trans-cinnamate dioxygenase ferredoxin reductase component: andAa (NCTC11293_02304), bedA (NCTC11293_03695), camA (NCTC11293_04710).
2. cis-3-(3-Carboxyethenyl)-3,5-cyclohexadiene-1,2-diol <=> trans-2,3-Dihydroxycinnamate. Reaction R06785. No gene is listed for this step.
3. From the substrate of step 1: trans-Cinnamate => trans-3-Hydroxycinnamate. Reaction R06781. No gene is listed for this step.
4. trans-3-Hydroxycinnamate <=> trans-2,3-Dihydroxycinnamate. trans-3-Hydroxycinnamate + Oxygen + NADH + H+ <=> trans-2,3-Dihydroxycinnamate + H2O + NAD+ (R06787, EC 1.14.13.127). Catalysed by 3-(3-hydroxy-phenyl)propionate hydroxylase: mhpA (NCTC11293_04254).
5. trans-2,3-Dihydroxycinnamate <=> 2-Hydroxy-6-ketononatrienedioate. Reaction R06788. No gene is listed for this step.
6. 2-Hydroxy-6-ketononatrienedioate <=> 2-Hydroxy-2,4-pentadienoate. Reaction R06789. No gene is listed for this step.
7. 2-Hydroxy-2,4-pentadienoate <=> 4-Hydroxy-2-oxopentanoate. 2-Hydroxy-2,4-pentadienoate + H2O <=> 4-Hydroxy-2-oxopentanoate (R02601, EC 4.2.1.80). Catalysed by 2-keto-4-pentenoate hydratase: mhpD_1 (NCTC11293_01235), mhpD_2 (NCTC11293_04253), mhpD_3 (NCTC11293_04413).
8. 4-Hydroxy-2-oxopentanoate <=> Acetaldehyde. Acetaldehyde + Pyruvate <=> 4-Hydroxy-2-oxopentanoate (R00750, EC 4.1.3.39). Catalysed by 4-hydroxy 2-oxovalerate aldolase: mhpE_1 (NCTC11293_01237), mhpE_2 (NCTC11293_04251), mhpE_3 (NCTC11293_04415).
9. Acetaldehyde <=> Acetyl-CoA. Acetaldehyde + CoA + NAD+ <=> Acetyl-CoA + NADH + H+ (R00228, EC 1.2.1.10). Catalysed by acetaldehyde dehydrogenase: bphJ_1 (NCTC11293_01236), mhpF (NCTC11293_04252), bphJ_2 (NCTC11293_04414).

[Semi-phosphorylative Entner-Doudoroff pathway, gluconate => glycerate-3P (module M00308, partly present)]
1. D-Gluconic acid <=> 2-Dehydro-3-deoxy-D-gluconate. Reaction R01538. No gene is listed for this step.
2. 2-Dehydro-3-deoxy-D-gluconate <=> 2-Dehydro-3-deoxy-6-phospho-D-gluconate. ATP + 2-Dehydro-3-deoxy-D-gluconate <=> ADP + 2-Dehydro-3-deoxy-6-phospho-D-gluconate (R01541, EC 2.7.1.45). Catalysed by 2-dehydro-3-deoxygluconokinase: iolC (NCTC11293_03043).
3. 2-Dehydro-3-deoxy-6-phospho-D-gluconate <=> D-Glyceraldehyde 3-phosphate + Pyruvate (R05605, EC 4.1.2.14). Catalysed by 2-dehydro-3-deoxyphosphogluconate aldolase / (4S)-4-hydroxy-2-oxoglutarate aldolase: eda (NCTC11293_03046).
4. D-Glyceraldehyde 3-phosphate <=> 3-Phospho-D-glyceroyl phosphate. Reaction R01061 (gapA, gap), as in step 3 of module M00165.
5. 3-Phospho-D-glyceroyl phosphate <=> 3-Phospho-D-glycerate. Reaction R01512 (pgk), as in step 2 of module M00165.

[Further reactions]
Acetyl-CoA <=> Malonyl-CoA. ATP + Acetyl-CoA + HCO3- <=> ADP + Orthophosphate + Malonyl-CoA (R00742, EC 6.4.1.2). Catalysed by acetyl-CoA carboxylase, biotin carboxylase subunit: accC_2 (NCTC11293_04618); acetyl-CoA carboxylase biotin carboxyl carrier protein: accB (NCTC11293_04619); acetyl-CoA/propionyl-CoA/long-chain acyl-CoA carboxylase, biotin carboxylase, biotin carboxyl carrier protein: accA1_2 (NCTC11293_01839); acetyl-CoA/propionyl-CoA carboxylase carboxyl transferase subunit: accD5_4 (NCTC11293_02579).
3-Hydroxypropionyl-CoA <=> Propenoyl-CoA. 3-Hydroxypropionyl-CoA <=> Propenoyl-CoA + H2O (R03045, EC 4.2.1.17). Catalysed by enoyl-CoA hydratase: echA8_4 (NCTC11293_01921), echA8_6 (NCTC11293_04091), NCTC11293_05574; 3-hydroxyacyl-CoA dehydrogenase / enoyl-CoA hydratase / 3-hydroxybutyryl-CoA epimerase: fadB_1 (NCTC11293_01030), fadJ (NCTC11293_04089).
Propenoyl-CoA <=> Propanoyl-CoA. Propanoyl-CoA + NADP+ <=> Propenoyl-CoA + NADPH + H+ (R00919, EC 1.3.1.-). Catalysed by acrylyl-CoA reductase (NADPH): yhdH (NCTC11293_00680).
Propanoyl-CoA <=> (S)-Methylmalonyl-CoA. ATP + Propanoyl-CoA + HCO3- <=> ADP + Orthophosphate + (S)-Methylmalonyl-CoA (R01859, EC 6.4.1.3). Catalysed by propionyl-CoA carboxylase alpha subunit: accA1_1 (NCTC11293_00310); acetyl-CoA/propionyl-CoA/long-chain acyl-CoA carboxylase, biotin carboxylase, biotin carboxyl carrier protein: accA1_2; acetyl-CoA/propionyl-CoA carboxylase carboxyl transferase subunit: accD5_4; propionyl-CoA/long-chain acyl-CoA carboxylase carboxyl transferase subunit: accD5_3 (NCTC11293_01844).
(S)-Methylmalonyl-CoA <=> (R)-Methylmalonyl-CoA. (R)-Methylmalonyl-CoA <=> (S)-Methylmalonyl-CoA (R02765, EC 5.1.99.1). Catalysed by methylmalonyl-CoA/ethylmalonyl-CoA epimerase: NCTC11293_01961.
(R)-Methylmalonyl-CoA <=> Succinyl-CoA (R00833, EC 5.4.99.2). Catalysed by methylmalonyl-CoA mutase: mutA (NCTC11293_03819), mutB (NCTC11293_03820).
Crotonoyl-CoA <=> (S)-3-Hydroxybutanoyl-CoA. (S)-3-Hydroxybutanoyl-CoA <=> Crotonoyl-CoA + H2O (R03026, EC 4.2.1.17). Catalysed by enoyl-CoA hydratase: echA8_4, echA8_6, NCTC11293_05574; 3-hydroxyacyl-CoA dehydrogenase / enoyl-CoA hydratase / 3-hydroxybutyryl-CoA epimerase: fadB_1, fadJ.
(S)-3-Hydroxybutanoyl-CoA <=> Acetoacetyl-CoA. (S)-3-Hydroxybutanoyl-CoA + NAD+ <=> Acetoacetyl-CoA + NADH + H+ (R01975, EC 1.1.1.35). Catalysed by 3-hydroxyacyl-CoA dehydrogenase: paaH_2 (NCTC11293_05196); 3-hydroxyacyl-CoA dehydrogenase / enoyl-CoA hydratase / 3-hydroxybutyryl-CoA epimerase: fadB_1, fadJ.
Acetoacetyl-CoA <=> Acetyl-CoA. 2 Acetyl-CoA <=> CoA + Acetoacetyl-CoA (R00238, EC 2.3.1.16, 2.3.1.9). Catalysed by acetyl-CoA C-acetyltransferase: fadI_1 (NCTC11293_00505), NCTC11293_00666, fadA_2 (NCTC11293_01029), pcaF_1 (NCTC11293_01261), fadA_3 (NCTC11293_01278), NCTC11293_01282, NCTC11293_01962, thlA_1 (NCTC11293_03263), bktB (NCTC11293_03312), fadA_5 (NCTC11293_04090), thlA_2 (NCTC11293_06195); acetyl-CoA acyltransferase: fadA_1 (NCTC11293_00595), pcaF_2 (NCTC11293_01770), pcaF_3 (NCTC11293_03535), fadA_4 (NCTC11293_03554), fadI_3 (NCTC11293_04380).
2-Hydroxymuconate <=> gamma-Oxalocrotonate (R03966, EC 5.3.2.6). Catalysed by 4-oxalocrotonate tautomerase: NCTC11293_05158.
2-Hydroxy-5-methyl-cis,cis-muconate <=> 2-Oxo-5-methyl-cis-muconate (R05389, EC 5.3.2.6). Catalysed by 4-oxalocrotonate tautomerase: NCTC11293_05158.
(2S)-Ethylmalonyl-CoA <=> (2R)-Ethylmalonyl-CoA (R09979, EC 5.1.99.1). Catalysed by methylmalonyl-CoA/ethylmalonyl-CoA epimerase: NCTC11293_01961.
Oxaloacetate + Acetyl-CoA <=> Citrate. Citrate + CoA <=> Acetyl-CoA + H2O + Oxaloacetate (R00351, EC 2.3.3.1, 2.3.3.5). Catalysed by citrate synthase: citA (NCTC11293_01461), gltA2 (NCTC11293_01464), gltA.
Isocitrate <=> Oxalosuccinate. Isocitrate + NADP+ <=> Oxalosuccinate + NADPH + H+ (R01899, EC 1.1.1.42). Catalysed by isocitrate dehydrogenase: NCTC11293_01755.
Oxalosuccinate <=> 2-Oxoglutarate. Oxalosuccinate <=> 2-Oxoglutarate + CO2 (R00268, EC 1.1.1.42). Catalysed by isocitrate dehydrogenase: NCTC11293_01755.
2-Oxoglutarate <=> L-Glutamate. L-Glutamate + NADP+ + H2O <=> 2-Oxoglutarate + Ammonia + NADPH + H+ (R00248, EC 1.4.1.13). Catalysed by glutamate synthase (NADPH) large chain: gltB (NCTC11293_00806); glutamate synthase (NADPH) small chain: gltD (NCTC11293_00807).
5-Oxopentanoate <=> Glutarate. 5-Oxopentanoate + NAD+ + H2O <=> Glutarate + NADH + H+ (R02401, EC 1.2.1.20). Catalysed by succinate-semialdehyde dehydrogenase / glutarate-semialdehyde dehydrogenase: gabD2_1 (NCTC11293_00228), gabD_1 (NCTC11293_01534), gabD2_3 (NCTC11293_04558), gabD_4 (NCTC11293_06371).
(S)-2-Hydroxyglutarate <=> 2-Oxoglutarate. (S)-2-Hydroxyglutarate + Quinone <=> 2-Oxoglutarate + Hydroquinone (R12217, EC 1.1.5.13). Catalysed by (S)-2-hydroxyglutarate dehydrogenase: lhgO (NCTC11293_00702).
Glutaryl-CoA <=> Crotonoyl-CoA. Glutaryl-CoA + Electron-transferring flavoprotein <=> Crotonoyl-CoA + Reduced electron-transferring flavoprotein + CO2 (R02488, EC 1.3.8.6). Catalysed by glutaryl-CoA dehydrogenase: NCTC11293_06181.
Glycine <=> L-Serine. 5,10-Methylenetetrahydrofolate + Glycine + H2O <=> Tetrahydrofolate + L-Serine (R00945, EC 2.1.2.1). Catalysed by glycine hydroxymethyltransferase: glyA1 (NCTC11293_06151).
D-Glycerate <=> 2-Phospho-D-glycerate. D-Glycerate + ATP <=> 2-Phospho-D-glycerate + ADP (R08572, EC 2.7.1.165). Catalysed by glycerate 2-kinase: glxK (NCTC11293_00554).
2-Phospho-D-glycerate <=> Phosphoenolpyruvate. 2-Phospho-D-glycerate <=> Phosphoenolpyruvate + H2O (R00658, EC 4.2.1.11). Catalysed by enolase 1/2/3: eno (NCTC11293_06234).
4-Methylbenzyl alcohol <=> p-Tolualdehyde. 4-Methylbenzyl alcohol + NAD+ <=> p-Tolualdehyde + NADH + H+ (R05282, EC 1.1.1.90). Catalysed by aryl-alcohol dehydrogenase: xylB (NCTC11293_04074).
2-Methylbenzyl alcohol <=> 2-Methylbenzaldehyde. 2-Methylbenzyl alcohol + NAD+ <=> 2-Methylbenzaldehyde + NADH + H+ (R05348, EC 1.1.1.90). Catalysed by aryl-alcohol dehydrogenase: xylB.
3-Methylbenzyl alcohol <=> 3-Methylbenzaldehyde. 3-Methylbenzyl alcohol + NAD+ <=> 3-Methylbenzaldehyde + NADH + H+ (R05347, EC 1.1.1.90). Catalysed by aryl-alcohol dehydrogenase: xylB.
